Cardiolipin Biosynthesis CL(i-14:0/a-15:0/i-13:0/i-13:0) (SMP0061288, PW062239)

Organism: Homo sapiens
Category: Disease

Summary:
Cardiolipin (CL) is an important component of the inner mitochondrial membrane where it constitutes about 20% of the total lipid composition. It is essential for the optimal function of numerous enzymes that are involved in mitochondrial energy metabolism. (Wikipedia) Cardiolipin biosynthesis occurs mainly in the mitochondria, but there also exists an alternative synthesis route for CDP-diacylglycerol that takes place in the endoplasmic reticulum. This second route may supplement this pathway. All membrane-localized enzymes are coloured dark green in the image. First, dihydroxyacetone phosphate (or glycerone phosphate) from glycolysis is used by the cytosolic enzyme glycerol-3-phosphate dehydrogenase [NAD(+)] to synthesize sn-glycerol 3-phosphate. Second, the mitochondrial outer membrane enzyme glycerol-3-phosphate acyltransferase esterifies an acyl-group to the sn-1 position of sn-glycerol 3-phosphate to form 1-acyl-sn-glycerol 3-phosphate (lysophosphatidic acid or LPA). Third, the enzyme 1-acyl-sn-glycerol-3-phosphate acyltransferase converts LPA into phosphatidic acid (PA or 1,2-diacyl-sn-glycerol 3-phosphate) by esterifying an acyl-group to the sn-2 position of the glycerol backbone. PA is then transferred to the inner mitochondrial membrane to continue cardiolipin synthesis. Fourth, magnesium-dependent phosphatidate cytidylyltransferase catalyzes the conversion of PA into CDP-diacylglycerol. Fifth, CDP-diacylglycerol--glycerol-3-phosphate 3-phosphatidyltransferase synthesizes phosphatidylglycerophosphate (PGP). Sixth, phosphatidylglycerophosphatase and protein-tyrosine phosphatase dephosphorylates PGP to form phosphatidylglycerol (PG). Last, cardiolipin synthase catalyzes the synthesis of cardiolipin by transferring a phosphatidyl group from a second CDP-diacylglycerol to PG. It requires a divalent metal cation cofactor. Newly synthesized cardiolipins undergo remodeling, a process carried out by the enzyme tafazzin. A mutated tafazzin gene disrupts this post-synthetic remodeling and causes Barth syndrome (BTHS), an X-linked human disease (PMID: 16973164). BTHS patients seem to lack acyl specificity and consequently, many potential cardiolipin species can exist (PMID: 16226238).

Reactions:
1. NADH + Dihydroxyacetone phosphate + Hydrogen Ion => NAD + Glycerol 3-phosphate; catalysed by Glycerol-3-phosphate dehydrogenase [NAD(+)], cytoplasmic (GPD1)
2. Isotetradecanoyl-CoA + Glycerol 3-phosphate => Coenzyme A + LPA(i-14:0/0:0); catalysed by Glycerol-3-phosphate acyltransferase 1, mitochondrial (GPAM)
3. LPA(i-14:0/0:0) + Anteisopentadecanoyl-CoA => Coenzyme A + PA(i-14:0/a-15:0); catalysed by 1-acyl-sn-glycerol-3-phosphate acyltransferase epsilon (AGPAT5)
4. Cytidine triphosphate + PA(i-14:0/a-15:0) => CDP-DG(i-14:0/a-15:0) + Pyrophosphate; catalysed by Phosphatidate cytidylyltransferase 2 (CDS2); EC 2.7.7.41
5. CDP-DG(i-14:0/a-15:0) + Glycerol 3-phosphate => Cytidine monophosphate + PGP(i-14:0/a-15:0); catalysed by CDP-diacylglycerol--glycerol-3-phosphate 3-phosphatidyltransferase, mitochondrial (PGS1); EC 2.7.8.5
6. Water + PGP(i-14:0/a-15:0) => PG(i-14:0/a-15:0) + Phosphate; catalysed by Phosphatidylglycerophosphatase and protein-tyrosine phosphatase 1 (PTPMT1)
7. CDP-DG(i-13:0/i-13:0) + PG(i-14:0/a-15:0) => Cytidine monophosphate + CL(i-14:0/a-15:0/i-13:0/i-13:0); catalysed by Cardiolipin synthase (CRLS1)

Linked pathways:
Glycolysis via Dihydroxyacetone phosphate

Proteins:
Phosphatidate cytidylyltransferase 2 (CDS2, O95674); Cardiolipin synthase (CRLS1, Q9UJA2); CDP-diacylglycerol--glycerol-3-phosphate 3-phosphatidyltransferase, mitochondrial (PGS1, Q32NB8); Glycerol-3-phosphate acyltransferase 1, mitochondrial (GPAM, Q9HCL2); Glycerol-3-phosphate dehydrogenase [NAD(+)], cytoplasmic (GPD1, P21695); Phosphatidylglycerophosphatase and protein-tyrosine phosphatase 1 (PTPMT1, Q8WUK0); 1-acyl-sn-glycerol-3-phosphate acyltransferase epsilon (AGPAT5, Q9NUQ2)

Metabolites:
Anteisopentadecanoyl-CoA; CDP-DG(i-13:0/i-13:0); CDP-DG(i-14:0/a-15:0); CL(i-14:0/a-15:0/i-13:0/i-13:0); Coenzyme A; Cytidine monophosphate; Cytidine triphosphate; Dihydroxyacetone phosphate; Glycerol 3-phosphate; Hydrogen Ion; Isotetradecanoyl-CoA; LPA(i-14:0/0:0); NAD; NADH; PA(i-14:0/a-15:0); PG(i-14:0/a-15:0); PGP(i-14:0/a-15:0); Phosphate; Pyrophosphate; Water

References:
PMID 16678169, PMID 21173190, PMID 22409430, PMID 18238778, PMID 16460752, PMID 24549054, PMID 7772607, PMID 14702039, PMID 17974005